Pathway: Metabolic pathways - Saccharolobus solfataricus P2 (part 1 of 5)
KEGG pathway sso01100
Organism: Saccharolobus solfataricus P2 (Prokaryotes > Archaea > Thermoproteota > Saccharolobus)
Derived from the reference map by orthology, which does not show that the pathway is active here.
Class: Pathway map

Hydroxypropionate-hydroxybutylate cycle (module M00375, complete in this genome):
(1) Acetyl-CoA <=> Malonyl-CoA. ATP + Acetyl-CoA + HCO3- <=> ADP + Orthophosphate + Malonyl-CoA (R00742, EC 6.4.1.2). Catalysed by acetyl-CoA/propionyl-CoA carboxylase: accC (SSO2466); acetyl-CoA/propionyl-CoA carboxylase: ppcB (SSO2463); biotin carboxyl carrier protein: SSO2464.
(2) Malonyl-CoA <=> 3-Oxopropanoate. 3-Oxopropanoate + CoA + NADP+ <=> Malonyl-CoA + NADPH + H+ (R00740, EC 1.2.1.75). Catalysed by malonyl-CoA/succinyl-CoA reductase (NADPH): asd-2 (SSO2178).
(3) 3-Oxopropanoate <=> 3-Hydroxypropanoate. 3-Hydroxypropanoate + NADP+ <=> 3-Oxopropanoate + NADPH + H+ (R09289, EC 1.1.1.298). Catalysed by 3-hydroxypropionate dehydrogenase (NADP+): hdb-1 (SSO0647).
(4) 3-Hydroxypropanoate <=> 3-Hydroxypropionyl-CoA. 3-Hydroxypropionyl-CoA + Diphosphate + AMP <=> 3-Hydroxypropanoate + CoA + ATP (R09286, EC 6.2.1.36). Catalysed by 3-hydroxypropionyl-coenzyme A synthetase: acsA-10 (SSO3203).
(5) 3-Hydroxypropionyl-CoA <=> Propenoyl-CoA. 3-Hydroxypropionyl-CoA <=> Propenoyl-CoA + H2O (R03045, EC 4.2.1.116, 4.2.1.17). Catalysed by enoyl-CoA hydratase: paaF-7 (SSO2624); 3-hydroxypropionyl-coenzyme A dehydratase: paaF-2 (SSO0654).
(6) Propenoyl-CoA <=> Propanoyl-CoA. Propanoyl-CoA + NADP+ <=> Propenoyl-CoA + NADPH + H+ (R00919, EC 1.3.1.84). Catalysed by acryloyl-coenzyme A reductase: adh-2 (SSO0764), adh-8 (SSO2494).
(7) Propanoyl-CoA <=> (S)-Methylmalonyl-CoA. ATP + Propanoyl-CoA + HCO3- <=> ADP + Orthophosphate + (S)-Methylmalonyl-CoA (R01859, EC 6.4.1.3). Catalysed by acetyl-CoA/propionyl-CoA carboxylase: accC; acetyl-CoA/propionyl-CoA carboxylase: ppcB; biotin carboxyl carrier protein: SSO2464.
(8) (S)-Methylmalonyl-CoA <=> (R)-Methylmalonyl-CoA. (R)-Methylmalonyl-CoA <=> (S)-Methylmalonyl-CoA (R02765, EC 5.1.99.1). Catalysed by methylmalonyl-CoA/ethylmalonyl-CoA epimerase: SSO2426.
(9) (R)-Methylmalonyl-CoA <=> Succinyl-CoA (R00833, EC 5.4.99.2). Catalysed by methylmalonyl-CoA mutase, N-terminal domain: mcmA1 (SSO2425); methylmalonyl-CoA mutase, C-terminal domain: mcmA2 (SSO2266).
(10) Succinyl-CoA <=> Succinate semialdehyde. Succinyl-CoA + NADPH + H+ <=> Succinate semialdehyde + NADP+ + CoA (R09280, EC 1.2.1.76). Catalysed by malonyl-CoA/succinyl-CoA reductase (NADPH): asd-2; succinyl-CoA reductase: gapN-1 (SSO1629), gapN-2 (SSO1842).
(11) Succinate semialdehyde <=> 4-Hydroxybutanoic acid. 4-Hydroxybutanoic acid + NADP+ <=> Succinate semialdehyde + H+ + NADPH (R09281, EC 1.1.1.-). Catalysed by succinate semialdehyde reductase (NADPH): adh-1 (SSO0472).
(12) 4-Hydroxybutanoic acid <=> 4-Hydroxybutyryl-CoA. 4-Hydroxybutanoic acid + ATP + CoA <=> 4-Hydroxybutyryl-CoA + AMP + Diphosphate (R09279, EC 6.2.1.40). Catalysed by 4-hydroxybutyrate---CoA ligase (AMP-forming): alkK-1 (SSO1595).
(13) 4-Hydroxybutyryl-CoA <=> Crotonoyl-CoA. 4-Hydroxybutyryl-CoA <=> Crotonoyl-CoA + H2O (R10782, EC 4.2.1.120). Catalysed by 4-hydroxybutyryl-CoA dehydratase / vinylacetyl-CoA-Delta-isomerase: abfD-1 (SSO2503), abfD-2 (SSO2738).
(14) Crotonoyl-CoA <=> (S)-3-Hydroxybutanoyl-CoA. (S)-3-Hydroxybutanoyl-CoA <=> Crotonoyl-CoA + H2O (R03026, EC 4.2.1.17). Catalysed by enoyl-CoA hydratase: paaF-7; enoyl-CoA hydratase / 3-hydroxyacyl-CoA dehydrogenase: SSO2514, hdb-2 (SSO2871).
(15) (S)-3-Hydroxybutanoyl-CoA <=> Acetoacetyl-CoA. (S)-3-Hydroxybutanoyl-CoA + NAD+ <=> Acetoacetyl-CoA + NADH + H+ (R01975, EC 1.1.1.35). Catalysed by enoyl-CoA hydratase / 3-hydroxyacyl-CoA dehydrogenase: SSO2514, hdb-2.
(16) Acetoacetyl-CoA <=> Acetyl-CoA. 2 Acetyl-CoA <=> CoA + Acetoacetyl-CoA (R00238, EC 2.3.1.16, 2.3.1.9). Catalysed by acetyl-CoA C-acetyltransferase: acaB-1 (SSO0534), acaB-2 (SSO2061), acaB-3 (SSO2062), acaB-4 (SSO2377), acaB-7 (SSO2625), acaB-8 (SSO2697), acaB-9 (SSO2874); acetyl-CoA acyltransferase: acaB-1 (SSO0534), acaB-8 (SSO2697), acaB-5 (SSO2496).

Citrate cycle (TCA cycle, Krebs cycle) (module M00009, complete in this genome):
(1) Acetyl-CoA + Oxaloacetate <=> Citrate. Citrate + CoA <=> Acetyl-CoA + H2O + Oxaloacetate (R00351, EC 2.3.3.1). Catalysed by citrate synthase: SSO2589.
(2) Citrate <=> Isocitrate. Citrate <=> cis-Aconitate + H2O (R01325, EC 4.2.1.3). Catalysed by aconitate hydratase A / 2-methylisocitrate dehydratase: SSO1095. Then: Isocitrate <=> cis-Aconitate + H2O (R01900, EC 4.2.1.3). Catalysed by aconitate hydratase A / 2-methylisocitrate dehydratase: SSO1095. Alternatively: Citrate <=> Isocitrate (R01324, EC 4.2.1.3). Catalysed by aconitate hydratase A / 2-methylisocitrate dehydratase: SSO1095.
(3) Isocitrate <=> 2-Oxoglutarate. Isocitrate + NADP+ <=> Oxalosuccinate + NADPH + H+ (R01899, EC 1.1.1.42). Catalysed by isocitrate dehydrogenase: idh (SSO2182). Then: Oxalosuccinate <=> 2-Oxoglutarate + CO2 (R00268, EC 1.1.1.42). Catalysed by isocitrate dehydrogenase: idh. Alternatively: Isocitrate + NADP+ <=> 2-Oxoglutarate + CO2 + NADPH + H+ (R00267, EC 1.1.1.42). Catalysed by isocitrate dehydrogenase: idh.
(4) 2-Oxoglutarate + Enzyme N6-(lipoyl)lysine => [Dihydrolipoyllysine-residue succinyltransferase] S-succinyldihydrolipoyllysine. Reaction R00621 then R03316 or R01700. No gene is listed for this step.
(5) [Dihydrolipoyllysine-residue succinyltransferase] S-succinyldihydrolipoyllysine => Succinyl-CoA + Enzyme N6-(dihydrolipoyl)lysine. Reaction R02570. No gene is listed for this step.
(6) Enzyme N6-(dihydrolipoyl)lysine <=> Enzyme N6-(lipoyl)lysine. Enzyme N6-(dihydrolipoyl)lysine + NAD+ <=> Enzyme N6-(lipoyl)lysine + NADH + H+ (R07618, EC 1.8.1.4). Catalysed by dihydrolipoyl dehydrogenase: pdhD-1 (SSO1123), pdhD-2 (SSO1524), pdhD-3 (SSO1565), pdhD-4 (SSO2559).
  Alternative to steps 4-5: 2-Oxoglutarate <=> Succinyl-CoA. 2 Reduced ferredoxin + Succinyl-CoA + CO2 + 2 H+ <=> 2 Oxidized ferredoxin + 2-Oxoglutarate + CoA (R01197, EC 1.2.7.11, 1.2.7.3). Catalysed by 2-oxoglutarate/2-oxoacid ferredoxin oxidoreductase subunit alpha: SSO2815; 2-oxoglutarate/2-oxoacid ferredoxin oxidoreductase subunit beta: SSO2816.
(7) Succinyl-CoA <=> Succinate. ATP + Succinate + CoA <=> ADP + Orthophosphate + Succinyl-CoA (R00405, EC 6.2.1.5). Catalysed by succinyl-CoA synthetase alpha subunit: sucD (SSO2482); succinyl-CoA synthetase beta subunit: sucC (SSO2483).
(8) Succinate <=> Fumarate. Quinone + Succinate <=> Hydroquinone + Fumarate (R02164, EC 1.3.5.1). Catalysed by succinate dehydrogenase flavoprotein subunit: sdhA (SSO2356); succinate dehydrogenase iron-sulfur subunit: sdhB (SSO2357); succinate dehydrogenase cytochrome b subunit: sdhC (SSO2358); succinate dehydrogenase subunit D: sdhD (SSO2359).
(9) Fumarate <=> (S)-Malate. (S)-Malate <=> Fumarate + H2O (R01082, EC 4.2.1.2). Catalysed by fumarate hydratase, class II: SSO1077.
(10) (S)-Malate <=> Oxaloacetate. (S)-Malate + NAD+ <=> Oxaloacetate + NADH + H+ (R00342, EC 1.1.1.37). Catalysed by malate dehydrogenase: sqdB (SSO2585).

Gluconeogenesis, oxaloacetate => fructose-6P (module M00003, complete in this genome):
(1) Oxaloacetate <=> Phosphoenolpyruvate. GTP + Oxaloacetate <=> GDP + Phosphoenolpyruvate + CO2 (R00431, EC 4.1.1.32). Catalysed by phosphoenolpyruvate carboxykinase (GTP): SSO2537. Alternatively: ITP + Oxaloacetate <=> IDP + Phosphoenolpyruvate + CO2 (R00726, EC 4.1.1.32). Catalysed by phosphoenolpyruvate carboxykinase (GTP): SSO2537.
(2) Phosphoenolpyruvate <=> 2-Phospho-D-glycerate. 2-Phospho-D-glycerate <=> Phosphoenolpyruvate + H2O (R00658, EC 4.2.1.11). Catalysed by enolase 1/2/3: SSO0913.
(3) 2-Phospho-D-glycerate <=> 3-Phospho-D-glycerate (R01518, EC 5.4.2.11, 5.4.2.12). Catalysed by 2,3-bisphosphoglycerate-dependent phosphoglycerate mutase: SSO2236; 2,3-bisphosphoglycerate-independent phosphoglycerate mutase: SSO0417.
(4) 3-Phospho-D-glycerate <=> 3-Phospho-D-glyceroyl phosphate. ATP + 3-Phospho-D-glycerate <=> ADP + 3-Phospho-D-glyceroyl phosphate (R01512, EC 2.7.2.3). Catalysed by phosphoglycerate kinase: SSO0527.
(5) 3-Phospho-D-glyceroyl phosphate <=> D-Glyceraldehyde 3-phosphate. D-Glyceraldehyde 3-phosphate + Orthophosphate + NAD+ <=> 3-Phospho-D-glyceroyl phosphate + NADH + H+ (R01061, EC 1.2.1.59). Catalysed by glyceraldehyde-3-phosphate dehydrogenase (NAD(P)+) (phosphorylating): gap (SSO0528). Alternatively: D-Glyceraldehyde 3-phosphate + Orthophosphate + NADP+ <=> 3-Phospho-D-glyceroyl phosphate + NADPH + H+ (R01063, EC 1.2.1.59). Catalysed by glyceraldehyde-3-phosphate dehydrogenase (NAD(P)+) (phosphorylating): gap.
(6) D-Glyceraldehyde 3-phosphate <=> Glycerone phosphate (R01015, EC 5.3.1.1). Catalysed by triosephosphate isomerase (TIM): tpiA (SSO2592).
(7) Glycerone phosphate + D-Glyceraldehyde 3-phosphate <=> D-Fructose 1,6-bisphosphate. D-Fructose 1,6-bisphosphate <=> Glycerone phosphate + D-Glyceraldehyde 3-phosphate (R01068, EC 4.1.2.13). Catalysed by fructose 1,6-bisphosphate aldolase/phosphatase: SSO0286; fructose-bisphosphate aldolase, class I: SSO3226.
(8) D-Fructose 1,6-bisphosphate <=> D-Fructose 6-phosphate. D-Fructose 1,6-bisphosphate + H2O <=> D-Fructose 6-phosphate + Orthophosphate (R00762, EC 3.1.3.11). Catalysed by fructose 1,6-bisphosphate aldolase/phosphatase: SSO0286.

Deoxyribonucleotide biosynthesis, ADP/GDP/CDP/UDP => dATP/dGTP/dCTP/dUTP (module M00053, complete in this genome):
(1) ADP <=> dADP. dADP + Thioredoxin disulfide + H2O <=> Thioredoxin + ADP (R02017, EC 1.17.4.1). Catalysed by ribonucleoside-diphosphate reductase alpha chain: nrd (SSO0929); ribonucleoside-diphosphate reductase beta chain: nrdB (SSO2498).
(2) dADP <=> dATP. ATP + dADP <=> ADP + dATP (R01137, EC 2.7.4.6). Catalysed by nucleoside-diphosphate kinase: ndk (SSO0230).
(3) New starting compound: GDP <=> dGDP. dGDP + Thioredoxin disulfide + H2O <=> GDP + Thioredoxin (R02019, EC 1.17.4.1). Catalysed by ribonucleoside-diphosphate reductase alpha chain: nrd; ribonucleoside-diphosphate reductase beta chain: nrdB.
(4) dGDP <=> dGTP. ATP + dGDP <=> ADP + dGTP (R01857, EC 2.7.4.6). Catalysed by nucleoside-diphosphate kinase: ndk.
(5) New starting compound: CDP <=> dCDP. dCDP + Thioredoxin disulfide + H2O <=> Thioredoxin + CDP (R02024, EC 1.17.4.1). Catalysed by ribonucleoside-diphosphate reductase alpha chain: nrd; ribonucleoside-diphosphate reductase beta chain: nrdB.
(6) dCDP <=> dCTP. ATP + dCDP <=> ADP + dCTP (R02326, EC 2.7.4.6). Catalysed by nucleoside-diphosphate kinase: ndk.
(7) New starting compound: UDP <=> dUDP. dUDP + Thioredoxin disulfide + H2O <=> Thioredoxin + UDP (R02018, EC 1.17.4.1). Catalysed by ribonucleoside-diphosphate reductase alpha chain: nrd; ribonucleoside-diphosphate reductase beta chain: nrdB.
(8) dUDP <=> dUTP. ATP + dUDP <=> ADP + dUTP (R02331, EC 2.7.4.6). Catalysed by nucleoside-diphosphate kinase: ndk.

Semi-phosphorylative Entner-Doudoroff pathway, gluconate/galactonate => glycerate-3P (module M00633, complete in this genome):
(1) D-Gluconic acid <=> 2-Dehydro-3-deoxy-D-gluconate. D-Gluconic acid <=> 2-Dehydro-3-deoxy-D-gluconate + H2O (R01538, EC 4.2.1.140). Catalysed by gluconate/galactonate dehydratase: SSO2665, SSO3198.
(2) 2-Dehydro-3-deoxy-D-gluconate <=> 2-Dehydro-3-deoxy-6-phospho-D-gluconate. ATP + 2-Dehydro-3-deoxy-D-gluconate <=> ADP + 2-Dehydro-3-deoxy-6-phospho-D-gluconate (R01541, EC 2.7.1.178). Catalysed by 2-dehydro-3-deoxyglucono/galactono-kinase: SSO3195.
(3) 2-Dehydro-3-deoxy-6-phospho-D-gluconate <=> D-Glyceraldehyde 3-phosphate + Pyruvate (R05605, EC 4.1.2.55). Catalysed by 2-dehydro-3-deoxy-phosphogluconate/2-dehydro-3-deoxy-6-phosphogalactonate aldolase: eda (SSO3197).
(4) New starting compound: D-Galactonate <=> 2-Dehydro-3-deoxy-D-galactonate. D-Galactonate <=> 2-Dehydro-3-deoxy-D-galactonate + H2O (R03033, EC 4.2.1.140). Catalysed by gluconate/galactonate dehydratase: SSO2665, SSO3198.
(5) 2-Dehydro-3-deoxy-D-galactonate <=> 2-Dehydro-3-deoxy-6-phospho-D-galactonate. ATP + 2-Dehydro-3-deoxy-D-galactonate <=> ADP + 2-Dehydro-3-deoxy-6-phospho-D-galactonate (R03387, EC 2.7.1.178). Catalysed by 2-dehydro-3-deoxyglucono/galactono-kinase: SSO3195.
(6) 2-Dehydro-3-deoxy-6-phospho-D-galactonate <=> D-Glyceraldehyde 3-phosphate. 2-Dehydro-3-deoxy-6-phospho-D-galactonate <=> Pyruvate + D-Glyceraldehyde 3-phosphate (R01064, EC 4.1.2.55). Catalysed by 2-dehydro-3-deoxy-phosphogluconate/2-dehydro-3-deoxy-6-phosphogalactonate aldolase: eda.
(7) D-Glyceraldehyde 3-phosphate <=> 3-Phospho-D-glycerate. D-Glyceraldehyde 3-phosphate + NADP+ + H2O <=> 3-Phospho-D-glycerate + NADPH + H+ (R01058, EC 1.2.1.90). Catalysed by glyceraldehyde-3-phosphate dehydrogenase [NAD(P)+]: gapN-3 (SSO3194). Alternatively: D-Glyceraldehyde 3-phosphate + NAD+ + H2O <=> 3-Phospho-D-glycerate + NADH + H+ (R10860, EC 1.2.1.90). Catalysed by glyceraldehyde-3-phosphate dehydrogenase [NAD(P)+]: gapN-3.

Shikimate pathway, phosphoenolpyruvate + erythrose-4P => chorismate (module M00022, complete in this genome):
(1) Phosphoenolpyruvate + D-Erythrose 4-phosphate <=> 2-Dehydro-3-deoxy-D-arabino-heptonate 7-phosphate. Phosphoenolpyruvate + D-Erythrose 4-phosphate + H2O <=> 2-Dehydro-3-deoxy-D-arabino-heptonate 7-phosphate + Orthophosphate (R01826, EC 2.5.1.54). Catalysed by 3-deoxy-7-phosphoheptulonate synthase: aroG (SSO0304).
(2) 2-Dehydro-3-deoxy-D-arabino-heptonate 7-phosphate <=> 3-Dehydroquinate. 2-Dehydro-3-deoxy-D-arabino-heptonate 7-phosphate <=> 3-Dehydroquinate + Orthophosphate (R03083, EC 4.2.3.4). Catalysed by 3-dehydroquinate synthase: aroB (SSO0305).
(3) 3-Dehydroquinate <=> 3-Dehydroshikimate. 3-Dehydroquinate <=> 3-Dehydroshikimate + H2O (R03084, EC 4.2.1.10). Catalysed by 3-dehydroquinate dehydratase I: aroD (SSO0311).
(4) 3-Dehydroshikimate <=> Shikimate. Shikimate + NADP+ <=> 3-Dehydroshikimate + NADPH + H+ (R02413, EC 1.1.1.25). Catalysed by shikimate dehydrogenase: aroE (SSO0306).
(5) Shikimate <=> Shikimate 3-phosphate. ATP + Shikimate <=> ADP + Shikimate 3-phosphate (R02412, EC 2.7.1.71). Catalysed by shikimate kinase: SSO0308.
(6) Shikimate 3-phosphate <=> 5-O-(1-Carboxyvinyl)-3-phosphoshikimate. Phosphoenolpyruvate + Shikimate 3-phosphate <=> Orthophosphate + 5-O-(1-Carboxyvinyl)-3-phosphoshikimate (R03460, EC 2.5.1.19). Catalysed by 3-phosphoshikimate 1-carboxyvinyltransferase: aroA (SSO0309).
(7) 5-O-(1-Carboxyvinyl)-3-phosphoshikimate <=> Chorismate. 5-O-(1-Carboxyvinyl)-3-phosphoshikimate <=> Chorismate + Orthophosphate (R01714, EC 4.2.3.5). Catalysed by chorismate synthase: aroC (SSO0307).

C5 isoprenoid biosynthesis, mevalonate pathway (module M00095, complete in this genome):
(1) Acetyl-CoA <=> Acetoacetyl-CoA. Reaction R00238 (acaB-1, acaB-2, acaB-3, acaB-4, acaB-7, acaB-8, acaB-9, acaB-5), as in step 16 of module M00375.
(2) Acetoacetyl-CoA + Acetyl-CoA <=> (S)-3-Hydroxy-3-methylglutaryl-CoA. (S)-3-Hydroxy-3-methylglutaryl-CoA + CoA <=> Acetyl-CoA + H2O + Acetoacetyl-CoA (R01978, EC 2.3.3.10). Catalysed by hydroxymethylglutaryl-CoA synthase: SSO0535.
(3) (S)-3-Hydroxy-3-methylglutaryl-CoA <=> (R)-Mevalonate. (R)-Mevalonate + CoA + 2 NADP+ <=> (S)-3-Hydroxy-3-methylglutaryl-CoA + 2 NADPH + 2 H+ (R02082, EC 1.1.1.34). Catalysed by hydroxymethylglutaryl-CoA reductase (NADPH): SSO0531.
(4) (R)-Mevalonate <=> (R)-5-Phosphomevalonate. ATP + (R)-Mevalonate <=> ADP + (R)-5-Phosphomevalonate (R02245, EC 2.7.1.36). Catalysed by mevalonate kinase: SSO0383.
(5) (R)-5-Phosphomevalonate <=> (R)-5-Diphosphomevalonate. ATP + (R)-5-Phosphomevalonate <=> ADP + (R)-5-Diphosphomevalonate (R03245, EC 2.7.4.2). Catalysed by phosphomevalonate kinase: SSO2988.
(6) (R)-5-Diphosphomevalonate <=> Isopentenyl diphosphate. ATP + (R)-5-Diphosphomevalonate <=> ADP + Orthophosphate + Isopentenyl diphosphate + CO2 (R01121, EC 4.1.1.33). Catalysed by diphosphomevalonate decarboxylase: SSO2989.
(7) Isopentenyl diphosphate <=> Dimethylallyl diphosphate (R01123, EC 5.3.3.2). Catalysed by isopentenyl-diphosphate Delta-isomerase: SSO0063.

Tryptophan biosynthesis, chorismate => tryptophan (module M00023, complete in this genome):
(1) Chorismate <=> Anthranilate. Chorismate + Ammonia <=> Anthranilate + Pyruvate + H2O (R00985, EC 4.1.3.27). Catalysed by anthranilate synthase component I: trpE (SSO0893); anthranilate synthase component II: trpGD (SSO0894). Alternatively: Chorismate + L-Glutamine <=> Anthranilate + Pyruvate + L-Glutamate (R00986, EC 4.1.3.27). Catalysed by anthranilate synthase component I: trpE; anthranilate synthase component II: trpGD.
(2) Anthranilate <=> N-(5-Phospho-D-ribosyl)anthranilate. N-(5-Phospho-D-ribosyl)anthranilate + Diphosphate <=> Anthranilate + 5-Phospho-alpha-D-ribose 1-diphosphate (R01073, EC 2.4.2.18). Catalysed by anthranilate phosphoribosyltransferase: trpD (SSO0890).
(3) N-(5-Phospho-D-ribosyl)anthranilate <=> 1-(2-Carboxyphenylamino)-1-deoxy-D-ribulose 5-phosphate (R03509, EC 5.3.1.24). Catalysed by phosphoribosylanthranilate isomerase: trpF (SSO0892).
(4) 1-(2-Carboxyphenylamino)-1-deoxy-D-ribulose 5-phosphate <=> Indoleglycerol phosphate. 1-(2-Carboxyphenylamino)-1-deoxy-D-ribulose 5-phosphate <=> Indoleglycerol phosphate + CO2 + H2O (R03508, EC 4.1.1.48). Catalysed by indole-3-glycerol phosphate synthase: trpC (SSO0895).
(5) Indoleglycerol phosphate <=> L-Tryptophan. L-Serine + Indoleglycerol phosphate <=> L-Tryptophan + D-Glyceraldehyde 3-phosphate + H2O (R02722, EC 4.2.1.20). Catalysed by tryptophan synthase alpha chain: trpA (SSO0889); tryptophan synthase beta chain: trpB (SSO0888), trpB-like (SSO1145).

De novo pyrimidine biosynthesis, glutamine (+ PRPP) => UMP (module M00051, complete in this genome):
(1) L-Glutamine <=> Carbamoyl phosphate. 2 ATP + L-Glutamine + HCO3- + H2O <=> 2 ADP + Orthophosphate + L-Glutamate + Carbamoyl phosphate (R00575, EC 6.3.5.5). Catalysed by carbamoyl-phosphate synthase large subunit: carB (SSO0641); carbamoyl-phosphate synthase small subunit: carA (SSO0640).
(2) Carbamoyl phosphate <=> N-Carbamoyl-L-aspartate. Carbamoyl phosphate + L-Aspartate <=> Orthophosphate + N-Carbamoyl-L-aspartate (R01397, EC 2.1.3.2). Catalysed by aspartate carbamoyltransferase catalytic subunit: pyrB (SSO0614); aspartate carbamoyltransferase regulatory subunit: pyrI (SSO0613).
(3) N-Carbamoyl-L-aspartate <=> (S)-Dihydroorotate. (S)-Dihydroorotate + H2O <=> N-Carbamoyl-L-aspartate (R01993, EC 3.5.2.3). Catalysed by dihydroorotase: pyrC (SSO0611).
(4) (S)-Dihydroorotate <=> Orotate. (S)-Dihydroorotate + Fumarate <=> Orotate + Succinate (R01867, EC 1.3.98.1). Catalysed by dihydroorotate dehydrogenase (fumarate): pyrD (SSO0610).
(5) Orotate + 5-Phospho-alpha-D-ribose 1-diphosphate <=> Orotidine 5'-phosphate. Orotidine 5'-phosphate + Diphosphate <=> Orotate + 5-Phospho-alpha-D-ribose 1-diphosphate (R01870, EC 2.4.2.10). Catalysed by orotate phosphoribosyltransferase: pyrE (SSO0615).
(6) Orotidine 5'-phosphate <=> UMP. Orotidine 5'-phosphate <=> UMP + CO2 (R00965, EC 4.1.1.23). Catalysed by orotidine-5'-phosphate decarboxylase: pyrF (SSO0616).

Glyoxylate cycle (module M00012, complete in this genome):
(1) Acetyl-CoA + Oxaloacetate <=> Citrate. Reaction R00351 (SSO2589), as in step 1 of module M00009.
(2) Citrate <=> cis-Aconitate. Reaction R01325 (SSO1095), as in step 2 of module M00009.
(3) cis-Aconitate <=> Isocitrate. Reaction R01900 (SSO1095), as in step 2 of module M00009.
(4) Isocitrate <=> Glyoxylate. Isocitrate <=> Succinate + Glyoxylate (R00479, EC 4.1.3.1). Catalysed by isocitrate/methylisocitrate lyase: aceA_icl (SSO1333).
(5) Acetyl-CoA + Glyoxylate <=> (S)-Malate. (S)-Malate + CoA <=> Acetyl-CoA + H2O + Glyoxylate (R00472, EC 2.3.3.9). Catalysed by malate synthase: aceB_mas (SSO1334).
(6) (S)-Malate <=> Oxaloacetate. Reaction R00342 (sqdB), as in step 10 of module M00009.

Threonine biosynthesis, aspartate => homoserine => threonine (module M00018, complete in this genome):
(1) L-Aspartate <=> 4-Phospho-L-aspartate. ATP + L-Aspartate <=> ADP + 4-Phospho-L-aspartate (R00480, EC 2.7.2.4). Catalysed by aspartate kinase: akH (SSO0876).
(2) 4-Phospho-L-aspartate <=> L-Aspartate 4-semialdehyde. L-Aspartate 4-semialdehyde + Orthophosphate + NADP+ <=> 4-Phospho-L-aspartate + NADPH + H+ (R02291, EC 1.2.1.11). Catalysed by aspartate-semialdehyde dehydrogenase: asd-1 (SSO0874).
(3) L-Aspartate 4-semialdehyde <=> L-Homoserine. L-Homoserine + NAD+ <=> L-Aspartate 4-semialdehyde + NADH + H+ (R01773, EC 1.1.1.3). Catalysed by homoserine dehydrogenase: thrA_hom (SSO0657). Alternatively: L-Homoserine + NADP+ <=> L-Aspartate 4-semialdehyde + NADPH + H+ (R01775, EC 1.1.1.3). Catalysed by homoserine dehydrogenase: thrA_hom.
(4) L-Homoserine <=> O-Phospho-L-homoserine. ATP + L-Homoserine <=> ADP + O-Phospho-L-homoserine (R01771, EC 2.7.1.39). Catalysed by homoserine kinase: thrB (SSO2367).
(5) O-Phospho-L-homoserine <=> L-Threonine. O-Phospho-L-homoserine + H2O <=> L-Threonine + Orthophosphate (R01466, EC 4.2.3.1). Catalysed by threonine synthase: thrC-1 (SSO0493), thrC-2 (SSO0878).

Lycopene biosynthesis, geranylgeranyl-PP => lycopene (module M00097, complete in this genome):
(1) Geranylgeranyl diphosphate <=> Prephytoene diphosphate. 2 Geranylgeranyl diphosphate <=> Diphosphate + Prephytoene diphosphate (R02065, EC 2.5.1.32). Catalysed by 15-cis-phytoene synthase: crtB (SSO2905).
(2) Prephytoene diphosphate <=> 15-cis-Phytoene. Prephytoene diphosphate <=> Diphosphate + 15-cis-Phytoene (R04218, EC 2.5.1.32). Catalysed by 15-cis-phytoene synthase: crtB.
(3) 15-cis-Phytoene <=> 15,9'-dicis-Phytofluene. Reaction R09653. No gene is listed for this step.
(4) 15,9'-dicis-Phytofluene <=> 9,15,9'-tricis-zeta-Carotene. Reaction R09654. No gene is listed for this step.
(5) 9,15,9'-tricis-zeta-Carotene <=> 9,9'-dicis-zeta-Carotene. Reaction R09655. No gene is listed for this step.
(6) 9,9'-dicis-zeta-Carotene <=> 7,9,9'-tricis-Neurosporene. Reaction R09656. No gene is listed for this step.
(7) 7,9,9'-tricis-Neurosporene <=> 7,9,7',9'-tetracis-Lycopene. Reaction R09658. No gene is listed for this step.
(8) 7,9,7',9'-tetracis-Lycopene <=> Lycopene. Reaction R07512. No gene is listed for this step.
(9) From the product of step 2: 15-cis-Phytoene <=> all-trans-Phytofluene. 15-cis-Phytoene + Acceptor <=> all-trans-Phytofluene + Reduced acceptor (R09692, EC 1.3.99.28, 1.3.99.29, 1.3.99.31). Catalysed by phytoene desaturase: crtI (SSO2907).
(10) all-trans-Phytofluene <=> all-trans-zeta-Carotene. all-trans-Phytofluene + Acceptor <=> all-trans-zeta-Carotene + Reduced acceptor (R04787, EC 1.3.99.28, 1.3.99.29, 1.3.99.31). Catalysed by phytoene desaturase: crtI.
(11) all-trans-zeta-Carotene <=> all-trans-Neurosporene. all-trans-zeta-Carotene + Reduced acceptor + Oxygen <=> all-trans-Neurosporene + 2 H2O + Acceptor (R04798, EC 1.3.99.26, 1.3.99.28, 1.3.99.31). Catalysed by phytoene desaturase: crtI.
(12) all-trans-Neurosporene <=> Lycopene. all-trans-Neurosporene + Reduced acceptor + Oxygen <=> Lycopene + Acceptor + 2 H2O (R04800, EC 1.3.99.26, 1.3.99.31). Catalysed by phytoene desaturase: crtI.

Lysine biosynthesis, mediated by LysW, 2-aminoadipate => lysine (module M00031, complete in this genome):
(1) L-2-Aminoadipate <=> LysW-gamma-L-alpha-aminoadipate. L-2-Aminoadipate + alpha-Aminoadipate carrier protein LysW + ATP <=> LysW-gamma-L-alpha-aminoadipate + ADP + Orthophosphate (R09775, EC 6.3.2.43). Catalysed by [lysine-biosynthesis-protein LysW]---L-2-aminoadipate ligase: rimK-1 (SSO0159).
(2) LysW-gamma-L-alpha-aminoadipate <=> LysW-gamma-L-alpha-aminoadipyl 6-phosphate. LysW-gamma-L-alpha-aminoadipate + ATP <=> LysW-gamma-L-alpha-aminoadipyl 6-phosphate + ADP (R09776, EC 2.7.2.17). Catalysed by [amino group carrier protein]-L-2-aminoadipate/L-glutamate 6-kinase: argB (SSO0156).
(3) LysW-gamma-L-alpha-aminoadipyl 6-phosphate <=> LysW-gamma-L-alpha-aminoadipate 6-semialdehyde. LysW-gamma-L-alpha-aminoadipyl 6-phosphate + NADPH + H+ <=> LysW-gamma-L-alpha-aminoadipate 6-semialdehyde + NADP+ + Orthophosphate (R09777, EC 1.2.1.103). Catalysed by [amino group carrier protein]-6-phospho-L-2-aminoadipate/5-phospho-L-glutamate reductase: argC (SSO0155).
(4) LysW-gamma-L-alpha-aminoadipate 6-semialdehyde <=> LysW-gamma-L-lysine. LysW-gamma-L-alpha-aminoadipate 6-semialdehyde + L-Glutamate <=> LysW-gamma-L-lysine + 2-Oxoglutarate (R09778, EC 2.6.1.118). Catalysed by [amino-group carrier protein]-gamma-(L-lysyl/L-ornithyl)-L-glutamate aminotransferase: argD (SSO0160).
(5) LysW-gamma-L-lysine <=> L-Lysine. LysW-gamma-L-lysine + H2O <=> L-Lysine + alpha-Aminoadipate carrier protein LysW (R09779, EC 3.5.1.130). Catalysed by [amino group carrier protein]-lysine/ornithine hydrolase: SSO0162.

Pyrimidine ribonucleotide biosynthesis, UMP => UDP/UTP,CDP/CTP (module M00052, complete in this genome):
(1) UMP <=> UDP. ATP + UMP <=> ADP + UDP (R00158, EC 2.7.4.22). Catalysed by uridylate kinase: pyrH (SSO0976).
(2) UDP <=> UTP. ATP + UDP <=> ADP + UTP (R00156, EC 2.7.4.6). Catalysed by nucleoside-diphosphate kinase: ndk.
(3) UTP <=> CTP. ATP + UTP + Ammonia <=> ADP + Orthophosphate + CTP (R00571, EC 6.3.4.2). Catalysed by CTP synthase: pyrG (SSO0201). Alternatively: ATP + UTP + L-Glutamine + H2O <=> ADP + Orthophosphate + CTP + L-Glutamate (R00573, EC 6.3.4.2). Catalysed by CTP synthase: pyrG.
(4) CTP <=> CDP. ATP + CDP <=> ADP + CTP (R00570, EC 2.7.4.6). Catalysed by nucleoside-diphosphate kinase: ndk.

Non-phosphorylative Entner-Doudoroff pathway, gluconate/galactonate => glycerate (module M00309, complete in this genome):
(1) D-Gluconic acid <=> 2-Dehydro-3-deoxy-D-gluconate. Reaction R01538 (SSO2665, SSO3198), as in step 1 of module M00633.
(2) 2-Dehydro-3-deoxy-D-gluconate <=> D-Glyceraldehyde + Pyruvate (R08570, EC 4.1.2.55). Catalysed by 2-dehydro-3-deoxy-phosphogluconate/2-dehydro-3-deoxy-6-phosphogalactonate aldolase: eda.
(3) New starting compound: D-Galactonate <=> 2-Dehydro-3-deoxy-D-galactonate. Reaction R03033 (SSO2665, SSO3198), as in step 4 of module M00633.
(4) 2-Dehydro-3-deoxy-D-galactonate <=> D-Glyceraldehyde + Pyruvate. 2-Dehydro-3-deoxy-D-galactonate <=> Pyruvate + D-Glyceraldehyde (R10616, EC 4.1.2.55). Catalysed by 2-dehydro-3-deoxy-phosphogluconate/2-dehydro-3-deoxy-6-phosphogalactonate aldolase: eda.
(5) D-Glyceraldehyde <=> D-Glycerate. D-Glyceraldehyde + H2O + Acceptor <=> D-Glycerate + Reduced acceptor (R10324, EC 1.2.99.8). Catalysed by glyceraldehyde dehydrogenase large subunit: cutA-4 (SSO2639); glyceraldehyde dehydrogenase medium subunit: cutB-2 (SSO2636); glyceraldehyde dehydrogenase small subunit: cutC-2 (SSO2637).

Ornithine biosynthesis, mediated by LysW, glutamate => ornithine (module M00763, complete in this genome):
(1) L-Glutamate <=> LysW-L-glutamate. L-Glutamate + alpha-Aminoadipate carrier protein LysW + ATP <=> LysW-L-glutamate + ADP + Orthophosphate (R10929, EC 6.3.2.60). Catalysed by glutamate---[amino group carrier protein] ligase: rimK-2 (SSO0645).
(2) LysW-L-glutamate <=> LysW-L-glutamyl 5-phosphate. LysW-L-glutamate + ATP <=> LysW-L-glutamyl 5-phosphate + ADP (R10930, EC 2.7.2.19). Catalysed by [amino group carrier protein]-L-2-aminoadipate/L-glutamate 6-kinase: argB.
(3) LysW-L-glutamyl 5-phosphate <=> LysW-L-glutamate 5-semialdehyde. LysW-L-glutamyl 5-phosphate + NADPH + H+ <=> LysW-L-glutamate 5-semialdehyde + NADP+ + Orthophosphate (R10931, EC 1.2.1.106). Catalysed by [amino group carrier protein]-6-phospho-L-2-aminoadipate/5-phospho-L-glutamate reductase: argC.
(4) LysW-L-glutamate 5-semialdehyde <=> LysW-L-ornithine. LysW-L-glutamate 5-semialdehyde + L-Glutamate <=> LysW-L-ornithine + 2-Oxoglutarate (R10932, EC 2.6.1.-). Catalysed by [amino-group carrier protein]-gamma-(L-lysyl/L-ornithyl)-L-glutamate aminotransferase: argD.
(5) LysW-L-ornithine <=> L-Ornithine. LysW-L-ornithine + H2O <=> L-Ornithine + alpha-Aminoadipate carrier protein LysW (R10933, EC 3.5.1.132). Catalysed by [amino group carrier protein]-lysine/ornithine hydrolase: SSO0162.

Molybdenum cofactor biosynthesis, GTP => molybdenum cofactor (module M00880, complete in this genome):
(1) GTP <=> (8S)-3',8-Cyclo-7,8-dihydroguanosine 5'-triphosphate. GTP + S-Adenosyl-L-methionine + Reduced acceptor <=> (8S)-3',8-Cyclo-7,8-dihydroguanosine 5'-triphosphate + 5'-Deoxyadenosine + L-Methionine + Acceptor (R09394, EC 4.1.99.22). Catalysed by GTP 3',8-cyclase: moaA (SSO0362).
(2) (8S)-3',8-Cyclo-7,8-dihydroguanosine 5'-triphosphate <=> Precursor Z. (8S)-3',8-Cyclo-7,8-dihydroguanosine 5'-triphosphate + H2O <=> Precursor Z + Diphosphate (R11372, EC 4.6.1.17). Catalysed by cyclic pyranopterin monophosphate synthase: moaC (SSO0770).
(3) Precursor Z <=> Molybdopterin. Precursor Z + 2 Thiocarboxy-[sulfur-carrier protein] <=> Molybdopterin + 2 Sulfur-carrier protein (R09395, EC 2.8.1.12). Catalysed by MoaE-MoaD fusion protein: moaE (SSO2394).
(4) Molybdopterin <=> Adenylated molybdopterin. ATP + Molybdopterin <=> Diphosphate + Adenylated molybdopterin (R09726, EC 2.7.7.75). Catalysed by molybdopterin adenylyltransferase: moaB (SSO0019).
(5) Adenylated molybdopterin <=> Molybdoenzyme molybdenum cofactor. Adenylated molybdopterin + Molybdate <=> Molybdoenzyme molybdenum cofactor + AMP + H2O (R09735, EC 2.10.1.1). Catalysed by molybdopterin molybdotransferase: moeA-1 (SSO0676).

Thiamine biosynthesis, archaea, AIR (+ NAD+) => TMP/TPP (module M00896, complete in this genome):
(1) Glycine + NAD+ <=> ADP-5-ethyl-4-methylthiazole-2-carboxylate. NAD+ + Glycine + Hydrogen sulfide <=> Nicotinamide + ADP-5-ethyl-4-methylthiazole-2-carboxylate + 3 H2O (R12026, EC 2.4.2.59). Catalysed by sulfide-dependent adenosine diphosphate thiazole synthase: SSO0436.
(2) ADP-5-ethyl-4-methylthiazole-2-carboxylate <=> 2-(2-Carboxy-4-methylthiazol-5-yl)ethyl phosphate. Reaction R10711. No gene is listed for this step.
(3) New starting compound: Aminoimidazole ribotide <=> 4-Amino-2-methyl-5-(phosphooxymethyl)pyrimidine. Aminoimidazole ribotide + S-Adenosyl-L-methionine <=> 4-Amino-2-methyl-5-(phosphooxymethyl)pyrimidine + 5'-Deoxyadenosine + L-Methionine + Formate + CO (R03472, EC 4.1.99.17). Catalysed by phosphomethylpyrimidine synthase: thiC-1 (SSO1324), thiC-2 (SSO1941).
(4) 4-Amino-2-methyl-5-(phosphooxymethyl)pyrimidine <=> 4-Amino-5-hydroxymethyl-2-methylpyrimidine diphosphate. ATP + 4-Amino-2-methyl-5-(phosphooxymethyl)pyrimidine <=> ADP + 4-Amino-5-hydroxymethyl-2-methylpyrimidine diphosphate (R04509, EC 2.7.4.7). Catalysed by hydroxymethylpyrimidine kinase / phosphomethylpyrimidine kinase / thiamine-phosphate diphosphorylase: thiD-2 (SSO2393).
(5) 4-Amino-5-hydroxymethyl-2-methylpyrimidine diphosphate + 2-(2-Carboxy-4-methylthiazol-5-yl)ethyl phosphate <=> Thiamin monophosphate. 4-Amino-5-hydroxymethyl-2-methylpyrimidine diphosphate + 2-(2-Carboxy-4-methylthiazol-5-yl)ethyl phosphate <=> Thiamin monophosphate + Diphosphate + CO2 (R10712, EC 2.5.1.3). Catalysed by hydroxymethylpyrimidine kinase / phosphomethylpyrimidine kinase / thiamine-phosphate diphosphorylase: thiD-2; thiamine-phosphate diphosphorylase: SSO0039.
(6) Thiamin monophosphate <=> Thiamin diphosphate. ATP + Thiamin monophosphate <=> ADP + Thiamin diphosphate (R00617, EC 2.7.4.16). Catalysed by thiamine-monophosphate kinase: thiL (SSO0237).

UDP-GalNAc biosynthesis, Fru-6P => UDP-GalNAc (module M01002, complete in this genome):
(1) D-Fructose 6-phosphate <=> D-Glucosamine 6-phosphate. L-Glutamine + D-Fructose 6-phosphate <=> L-Glutamate + D-Glucosamine 6-phosphate (R00768, EC 2.6.1.16). Catalysed by glutamine---fructose-6-phosphate transaminase (isomerizing): glmS-1 (SSO0382), glmS-2 (SSO1268).
(2) D-Glucosamine 6-phosphate <=> D-Galactosamine 6-phosphate (R12220, EC 5.1.3.42). Catalysed by D-glucosamine-6-phosphate 4-epimerase: SSO2281.
(3) D-Galactosamine 6-phosphate <=> alpha-D-Galactosamine 1-phosphate (R12221, EC 5.4.2.13). Catalysed by phosphogalactosamine/phosphoglucosamine mutase: pmM (SSO0207).
(4) alpha-D-Galactosamine 1-phosphate <=> N-Acetyl-alpha-D-galactosamine 1-phosphate. Acetyl-CoA + alpha-D-Galactosamine 1-phosphate <=> CoA + N-Acetyl-alpha-D-galactosamine 1-phosphate (R12242, EC 2.3.1.276). Catalysed by UDP-N-acetylglucosamine diphosphorylase / glucose-1-phosphate thymidylyltransferase / UDP-N-acetylgalactosamine diphosphorylase / glucosamine-1-phosphate N-acetyltransferase / galactosamine-1-phosphate N-acetyltransferase: SSO0745.
